Generated by homology with MetaCyc database (JunGeng/Microbiota-D3): UDP-N,N'-diacetylbacillosamine biosynthesis
Organism: Bacteroides fragilis YCH46
3 reactions and 6 genes.

reaction | equation | compartment | EC | gene rule | PMID
UDP-4-amino-4,6-dideoxy-alpha-D-N-acetyl-D-glucosamine N-acetyltransferase | acetyl-CoA + UDP-N-acetylbacillosamine => CoA + UDP-N,N'-diacetylbacillosamine + H+ | system | 2.3.1.203 | YP_098102.1 or YP_098395.1 | -
UDP-N-acetylglucosamine 4,6-dehydratase (configuration-retaining);UDP-N-acetylglucosamine C-6 dehydratase | UDP-N-acetyl-alpha-D-glucosamine => UDP-2-acetamido-2,6-dideoxy-alpha-D-xylo-hex-4-ulose + H2O | system | 4.2.1.135 | YP_098981.1 or YP_100254.1 | 6286454, 16286454, 21506607
UDP-4-amino-4,6-dideoxy-alpha-D-N-acetyl-D-glucosamine transaminase | 2-oxoglutarate + UDP-N-acetylbacillosamine <=> UDP-2-acetamido-2,6-dideoxy-alpha-D-xylo-hex-4-ulose + L-glutamate | system | 2.6.1.34 | YP_098112.1 or YP_098396.1 | -

Genes: YP_098102.1, YP_098395.1, YP_098981.1, YP_100254.1, YP_098112.1, YP_098396.1